Nucleotide excision repair - Alcaligenes faecalis JQ135
KEGG pathway afq03420
Organism: Alcaligenes faecalis JQ135 (Prokaryotes > Bacteria > Betaproteobacteria > Alcaligenes)
Projected from a reference pathway through KEGG orthologs, so not all of it need apply to this organism.
Class: Genetic Information Processing > Replication and repair

## Genes
  AFA_13340: transcription-repair coupling factor [K03723; EC 5.6.2.4]
  uvrA (AFA_03520): excinuclease ABC subunit [K03701]
  uvrA (AFA_17885): excinuclease ABC subunit [K03701]
  AFA_07705: excinuclease ABC subunit [K03702]
  AFA_11815: excinuclease ABC subunit [K03703]
